2702.343 (emmamglass/bacterialvaginosis_interactions): Fatty acid biosynthesis
Organism: Gardnerella vaginalis
33 reactions and 6 genes.
The model file names no subsystems; reactions are grouped by the subsystem or pathway that their identifiers have in BiGG, VMH, KEGG or MetaCyc, so a group may be only a fragment of its pathway.
The model names genes by KEGG entries, such as gvh:HMPREF9231_0834. These are probably homologs, not this organism's own genes.

reaction | equation | compartment | EC | gene rule | PMID
rxn37337_c: Acyl-Coenzyme A Ligase | Palmitate + ATP + CoA → Palmitoyl-CoA + PPi + AMP + H+ | cytosol | 6.2.1.3 | gvh:HMPREF9231_0834 or gvg:HMPREF0421_20805 or gvh:HMPREF9231_0620 | -
rxn31257_c: (3R)-3-Hydroxypalmitoyl-[acyl-carrier-protein]:NADP+ oxidoreductase | R-3-hydroxypalmitoyl-acyl-carrierprotein- + NADP + 2 H+ ⇌ 3-oxohexadecanoyl-acp + NADPH | cytosol | 1.1.1.100, 2.3.1.85, 2.3.1.86 | gvh:HMPREF9231_0565 or gvg:HMPREF0421_21228 | -
rxn31276_c: 3-oxoacyl-[acyl-carrier-protein] synthase | Myristoyl-ACP + Malonyl-acyl-carrierprotein- ⇌ ACP + CO2 + 3-oxohexadecanoyl-acp | cytosol | 2.3.1.179, 2.3.1.180, 2.3.1.41 | gvg:HMPREF0421_21228 | -
rxn37965_c: Acetoacetyl-[Acyl-Carrier Protein] Synthase | Acetyl-ACP + Malonyl-acyl-carrierprotein- ⇌ CO2 + Acetoacetyl-ACP + ACP | cytosol | 2.3.1.179, 2.3.1.180, 2.3.1.41 | gvg:HMPREF0421_21228 | -
rxn31254_c: (3R)-3-Hydroxybutanoyl-[acyl-carrier protein]:NADP+ oxidoreductase | (R)-3-Hydroxybutanoyl-[acyl-carrier protein] + NADP ⇌ Acetoacetyl-ACP + NADPH | cytosol | 1.1.1.100, 2.3.1.85, 2.3.1.86 | gvh:HMPREF9231_0565 or gvg:HMPREF0421_21228 | -
rxn30096_c: 3-Oxoacyl-[Acyl-Carrier-Protein] Synthase Homolog | hexadecanoyl-acp + H+ + Malonyl-acyl-carrierprotein- ⇌ 3-Oxostearoyl-[acp] + CO2 + ACP | cytosol | 2.3.1.-, 2.3.1.179, 2.3.1.41 | gvg:HMPREF0421_21228 | -
rxn38490_c: Beta-Ketoacyl-Acp Synthetase | Dodecanoyl-ACP + Malonyl-acyl-carrierprotein- ⇌ CO2 + 3-oxotetradecanoyl-acp + ACP | cytosol | 2.3.1.179, 2.3.1.180, 2.3.1.41 | gvg:HMPREF0421_21228 | -
rxn38492_c: 3-Oxo-Meristoyl-[Acyl-Carrier Protein] Reductase | HMA + NADP ⇌ 3-oxotetradecanoyl-acp + NADPH | cytosol | 1.1.1.100, 2.3.1.85, 2.3.1.86 | gvh:HMPREF9231_0565 or gvg:HMPREF0421_21228 | -
rxn38487_c: 3-oxo-dodecanoyl-[acyl-carrier protein] synthase | Decanoyl-ACP + Malonyl-acyl-carrierprotein- ⇌ CO2 + 3-oxododecanoyl-acp + ACP | cytosol | 2.3.1.179, 2.3.1.180, 2.3.1.41 | gvg:HMPREF0421_21228 | -
rxn38489_c: 3-Oxo-Dodecanoyl-[Acyl-Carrier Protein] Reductase | D-3-Hydroxydodecanoyl-[acp] + NADP ⇌ 3-oxododecanoyl-acp + NADPH | cytosol | 1.1.1.100, 2.3.1.85, 2.3.1.86 | gvh:HMPREF9231_0565 or gvg:HMPREF0421_21228 | -
rxn30156_c: FabD | H+ + Malonyl-CoA + ACP ⇌ CoA + Malonyl-acyl-carrierprotein- | cytosol | 2.3.1.39, 2.3.1.85, 2.3.1.86 | gvg:HMPREF0421_21228 | -
rxn38486_c: 3-oxo-decanoyl-[acyl-carrier protein] synthase | Octanoyl-ACP + Malonyl-acyl-carrierprotein- ⇌ CO2 + 3-oxodecanoyl-acp + ACP | cytosol | 2.3.1.179, 2.3.1.180, 2.3.1.41 | gvg:HMPREF0421_21228 | -
rxn31255_c: (3R)-3-Hydroxydecanoyl-[acyl-carrier-protein]:NADP+ oxidoreductase | (R)-3-Hydroxydecanoyl-[acyl-carrier protein] + NADP ⇌ 3-oxodecanoyl-acp + NADPH + H+ | cytosol | 1.1.1.100, 2.3.1.85, 2.3.1.86 | gvh:HMPREF9231_0565 or gvg:HMPREF0421_21228 | -
rxn31225_c: 3-oxoacyl-[acyl-carrier-protein] synthase III, beta-ketoacyl-ACP synthase III / 3-ketoacyl-acyl carrier protein synthase III (KAS III) | Acetyl-CoA + ACP ⇌ CoA + Acetyl-ACP | cytosol | 2.3.1.179, 2.3.1.180, 2.3.1.38 | gvg:HMPREF0421_21228 | -
rxn38482_c: 3-oxo-hexanoyl-[acyl-carrier protein] synthase | Butyryl-ACP + Malonyl-acyl-carrierprotein- ⇌ CO2 + 3-Oxohexanoyl-[acp] + ACP | cytosol | 2.3.1.179, 2.3.1.180, 2.3.1.41 | gvg:HMPREF0421_21228 | -
rxn38484_c: 3-Hydroxyhexanoyl-[Acyl-Carrier Protein] Reductase | D-3-Hydroxyhexanoyl-[acp] + NADP ⇌ 3-Oxohexanoyl-[acp] + NADPH | cytosol | 1.1.1.100, 2.3.1.85, 2.3.1.86 | gvh:HMPREF9231_0565 or gvg:HMPREF0421_21228 | -
rxn38485_c: 3-oxo-octanoyl-[acyl-carrier protein] synthase | H+ + Hexanoyl-ACP + Malonyl-acyl-carrierprotein- ⇌ CO2 + 3-oxooctanoyl-acp + ACP | cytosol | 2.3.1.179, 2.3.1.180, 2.3.1.41 | gvg:HMPREF0421_21228 | -
rxn31256_c: (3R)-3-Hydroxyoctanoyl-[acyl-carrier-protein]:NADP+ oxidoreductase | (R)-3-Hydroxyoctanoyl-[acyl-carrier protein] + NADP ⇌ 3-oxooctanoyl-acp + NADPH + H+ | cytosol | 1.1.1.100, 2.3.1.85, 2.3.1.86 | gvh:HMPREF9231_0565 or gvg:HMPREF0421_21228 | -
rxn38011_c: ACCOACr | ATP + Acetyl-CoA + H2CO3 → Malonyl-CoA + ADP + Phosphate + H+ | cytosol | 6.4.1.2 | gvg:HMPREF0421_21230 | -
rxn25749_c: Trans Dodec-2-Enoyl-[Acp] Reductase | Dodecanoyl-ACP + NAD ⇌ (2E)-Dodecenoyl-[acp] + NADH + 2 H+ | cytosol | 1.3.1.9, 2.3.1.86 | gvg:HMPREF0421_21228 | -
rxn31325_c: Fatty-Acid Synthase | D-3-Hydroxydodecanoyl-[acp] ⇌ H2O + (2E)-Dodecenoyl-[acp] | cytosol | 2.3.1.85, 2.3.1.86, 4.2.1.58 | gvg:HMPREF0421_21228 | -
rxn31272_c: 2enoyl-acp reductase (c10:0) | Decanoyl-ACP + NAD ⇌ (2E)-Decenoyl-[acp] + NADH + 2 H+ | cytosol | 1.3.1.9, 2.3.1.86 | gvg:HMPREF0421_21228 | -
rxn31324_c: Fatty-Acid Synthase | (R)-3-Hydroxydecanoyl-[acyl-carrier protein] ⇌ H2O + H+ + (2E)-Decenoyl-[acp] | cytosol | 2.3.1.85, 2.3.1.86, 4.2.1.58 | gvg:HMPREF0421_21228 | -
rxn31323_c: Fatty-Acid Synthase | (R)-3-Hydroxyoctanoyl-[acyl-carrier protein] ⇌ (2E)-Octenoyl-[acp] + H2O | cytosol | 2.3.1.85, 2.3.1.86, 4.2.1.58 | gvg:HMPREF0421_21228 | -
rxn25746_c: Trans Oct-2-Enoyl-[Acp] Reductase | Octanoyl-ACP + NAD ⇌ NADH + H+ + (2E)-Octenoyl-[acp] | cytosol | 1.3.1.9, 2.3.1.86 | gvg:HMPREF0421_21228 | -
rxn31326_c: Fatty-Acid Synthase | HMA ⇌ (2E)-Tetradecenoyl-[acp] + H2O | cytosol | 2.3.1.85, 2.3.1.86, 4.2.1.59 | gvg:HMPREF0421_21228 | -
rxn31275_c: C-acyltransferase(decarboxylating, oxoacyl- and enoyl-reducing) | NAD + Myristoyl-ACP ⇌ NADH + 2 H+ + (2E)-Tetradecenoyl-[acp] | cytosol | 1.3.1.9, 2.3.1.86 | gvg:HMPREF0421_21228 | -
rxn31277_c: 2enoyl-acp reductase (c16:0) | NAD + hexadecanoyl-acp ⇌ (2E)-Hexadecenoyl-[acp] + NADH + H+ | cytosol | 1.3.1.9, 2.3.1.86 | gvg:HMPREF0421_21228 | -
rxn31327_c: Fatty-Acid Synthase | 2 H+ + R-3-hydroxypalmitoyl-acyl-carrierprotein- ⇌ H2O + (2E)-Hexadecenoyl-[acp] | cytosol | 2.3.1.85, 2.3.1.86, 4.2.1.61 | gvg:HMPREF0421_21228 | -
rxn25745_c: Trans Hex-2-Enoyl-[Acp]-Reductase | Hexanoyl-ACP + NAD ⇌ (2E)-Hexenoyl-[acp] + NADH + H+ | cytosol | 1.3.1.9, 2.3.1.86 | gvg:HMPREF0421_21228 | -
rxn31322_c: Fatty-Acid Synthase | D-3-Hydroxyhexanoyl-[acp] ⇌ H2O + (2E)-Hexenoyl-[acp] | cytosol | 2.3.1.85, 2.3.1.86, 4.2.1.58 | gvg:HMPREF0421_21228 | -
rxn31253_c: 2enoyl-acp reductase (c4:0) | Butyryl-ACP + NAD ⇌ But-2-enoyl-[acyl-carrier protein] + NADH + 2 H+ | cytosol | 1.3.1.9, 2.3.1.86 | gvg:HMPREF0421_21228 | -
rxn31321_c: Crotonoyl-[Acyl-Carrier-Protein] Hydratase | (R)-3-Hydroxybutanoyl-[acyl-carrier protein] ⇌ H2O + But-2-enoyl-[acyl-carrier protein] | cytosol | 4.2.1.58 | gvg:HMPREF0421_21228 | -